One subsystem of AGORA2 Escherichia coli MS 196 1, a genome-scale metabolic model of Escherichia coli MS 196 1, version 2.01: 5 reactions and 6 genes.

- D-arabino-6-Phospho-hex-3-ulose <-> D-Fructose 6-phosphate in the cytosol. 6-phospho-3-hexuloisomerase (EC 5.3.1.27), encoded by WP_001149591.1 or HMPREF9551_RS23310.
- alpha,beta-Dihydroxyethyl-ThDP + formaldehyde <-> glycerone + H+ + Thiamine diphosphate in the cytosol. alpha,beta-Dihydroxyethyl-TPP:formaldehyde glycolaldehydetransferase, encoded by WP_000006797.1.
- formaldehyde + D-xylulose 5-phosphate(2-) <-> glycerone + Glyceraldehyde 3-phosphate in the cytosol. D-Xylulose-5-phosphate:formaldehyde glycolaldehydetransferase, encoded by WP_000006797.1.
- hydroxymethylglutathione + NAD+ <-> S-formylglutathionate(1-) + H+ + NADH in the cytosol. formaldehyde dehydrogenase (EC 1.1.1, 1.1.1.284), encoded by HMPREF9551_RS11850 or WP_000842100.1.
- S-(hydroxymethyl)glutathione(1-) + NADP+ <-> S-formylglutathionate(1-) + H+ + NADPH in the cytosol. S-(hydroxymethyl)glutathione:NADP+ oxidoreductase (EC 1.1.1.284), encoded by WP_000646173.1 or (HMPREF9551_RS11850 or WP_000842100.1).

Subsystem: Methane metabolism